Cardiolipin Biosynthesis CL(i-12:0/a-17:0/a-15:0/i-20:0) (SMP0050141, PW051049)

Organism: Homo sapiens
Category: Disease

Description:
Cardiolipin (CL) is an important component of the inner mitochondrial membrane where it constitutes about 20% of the total lipid composition. It is essential for the optimal function of numerous enzymes that are involved in mitochondrial energy metabolism. (Wikipedia) Cardiolipin biosynthesis occurs mainly in the mitochondria, but there also exists an alternative synthesis route for CDP-diacylglycerol that takes place in the endoplasmic reticulum. This second route may supplement this pathway. All membrane-localized enzymes are coloured dark green in the image. First, dihydroxyacetone phosphate (or glycerone phosphate) from glycolysis is used by the cytosolic enzyme glycerol-3-phosphate dehydrogenase [NAD(+)] to synthesize sn-glycerol 3-phosphate. Second, the mitochondrial outer membrane enzyme glycerol-3-phosphate acyltransferase esterifies an acyl-group to the sn-1 position of sn-glycerol 3-phosphate to form 1-acyl-sn-glycerol 3-phosphate (lysophosphatidic acid or LPA). Third, the enzyme 1-acyl-sn-glycerol-3-phosphate acyltransferase converts LPA into phosphatidic acid (PA or 1,2-diacyl-sn-glycerol 3-phosphate) by esterifying an acyl-group to the sn-2 position of the glycerol backbone. PA is then transferred to the inner mitochondrial membrane to continue cardiolipin synthesis. Fourth, magnesium-dependent phosphatidate cytidylyltransferase catalyzes the conversion of PA into CDP-diacylglycerol. Fifth, CDP-diacylglycerol--glycerol-3-phosphate 3-phosphatidyltransferase synthesizes phosphatidylglycerophosphate (PGP). Sixth, phosphatidylglycerophosphatase and protein-tyrosine phosphatase dephosphorylates PGP to form phosphatidylglycerol (PG). Last, cardiolipin synthase catalyzes the synthesis of cardiolipin by transferring a phosphatidyl group from a second CDP-diacylglycerol to PG. It requires a divalent metal cation cofactor. Newly synthesized cardiolipins undergo remodeling, a process carried out by the enzyme tafazzin. A mutated tafazzin gene disrupts this post-synthetic remodeling and causes Barth syndrome (BTHS), an X-linked human disease (PMID: 16973164). BTHS patients seem to lack acyl specificity and consequently, many potential cardiolipin species can exist (PMID: 16226238).

Steps:
1. NADH + Dihydroxyacetone phosphate + Hydrogen Ion => NAD + Glycerol 3-phosphate; catalysed by Glycerol-3-phosphate dehydrogenase [NAD(+)], cytoplasmic (GPD1)
2. Isododecanoyl-CoA + Glycerol 3-phosphate => Coenzyme A + LPA(i-12:0/0:0); catalysed by Glycerol-3-phosphate acyltransferase 1, mitochondrial (GPAM)
3. LPA(i-12:0/0:0) + Anteisoheptadecanoyl-CoA => Coenzyme A + PA(i-12:0/a-17:0); catalysed by 1-acyl-sn-glycerol-3-phosphate acyltransferase epsilon (AGPAT5)
4. Cytidine triphosphate + PA(i-12:0/a-17:0) => CDP-DG(i-12:0/a-17:0) + Pyrophosphate; catalysed by Phosphatidate cytidylyltransferase 2 (CDS2); EC 2.7.7.41
5. CDP-DG(i-12:0/a-17:0) + Glycerol 3-phosphate => Cytidine monophosphate + PGP(i-12:0/a-17:0); catalysed by CDP-diacylglycerol--glycerol-3-phosphate 3-phosphatidyltransferase, mitochondrial (PGS1); EC 2.7.8.5
6. Water + PGP(i-12:0/a-17:0) => Phosphate + PG(i-12:0/a-17:0); catalysed by Phosphatidylglycerophosphatase and protein-tyrosine phosphatase 1 (PTPMT1)
7. CDP-DG(a-15:0/i-20:0) + PG(i-12:0/a-17:0) => Cytidine monophosphate + CL(i-12:0/a-17:0/a-15:0/i-20:0); catalysed by Cardiolipin synthase (CRLS1)

Linked pathways:
Glycolysis via Dihydroxyacetone phosphate

Proteins:
Phosphatidate cytidylyltransferase 2 (CDS2, O95674); Cardiolipin synthase (CRLS1, Q9UJA2); CDP-diacylglycerol--glycerol-3-phosphate 3-phosphatidyltransferase, mitochondrial (PGS1, Q32NB8); Glycerol-3-phosphate acyltransferase 1, mitochondrial (GPAM, Q9HCL2); Glycerol-3-phosphate dehydrogenase [NAD(+)], cytoplasmic (GPD1, P21695); Phosphatidylglycerophosphatase and protein-tyrosine phosphatase 1 (PTPMT1, Q8WUK0); 1-acyl-sn-glycerol-3-phosphate acyltransferase epsilon (AGPAT5, Q9NUQ2)

Metabolites:
Anteisoheptadecanoyl-CoA; CDP-DG(a-15:0/i-20:0); CDP-DG(i-12:0/a-17:0); CL(i-12:0/a-17:0/a-15:0/i-20:0); Coenzyme A; Cytidine monophosphate; Cytidine triphosphate; Dihydroxyacetone phosphate; Glycerol 3-phosphate; Hydrogen Ion; Isododecanoyl-CoA; LPA(i-12:0/0:0); NAD; NADH; PA(i-12:0/a-17:0); PG(i-12:0/a-17:0); PGP(i-12:0/a-17:0); Phosphate; Pyrophosphate; Water

References:
PMID 16678169, PMID 21173190, PMID 22409430, PMID 18238778, PMID 16460752, PMID 24549054, PMID 7772607, PMID 14702039, PMID 17974005